lb-wt_exponential_phaseContext_Model (extrevaro/e-merlin): Cysteine Metabolism
Organism: Pseudomonas putida KT2440
10 reactions and 18 genes.
The model file names no subsystems; reactions are grouped by the subsystem or pathway that their identifiers have in BiGG, VMH, KEGG or MetaCyc, so a group may be only a fragment of its pathway.

1. Alanyl aminopeptidase (cys-gly), EC 3.4.11.1, 3.4.11.2, 3.4.11.23
   Cys Gly C5H10N2O3S + H2O → L-Cysteine + Glycine  (cytosol)
   Genes: PP_0980 or PP_2017

2. L-cysteine sulfinic acid desulfurase, EC 4.1.1.12, 4.4.1.1
   3-Sulfino-L-alanine + 2 H+ → L-Alanine + Sulfur dioxide  (cytosol)
   Genes: PP_1529

3. Serine O-acetyltransferase, EC 2.3.1.30
   Acetyl-CoA + L-Serine ⇌ O-Acetyl-L-serine + CoA  (cytosol)
   Genes: PP_0228 or PP_0840

4. Cysteine synthase, EC 2.5.1.47, 2.5.1.65
   O-Acetyl-L-serine + Hydrogen sulfide → Acetate + L-Cysteine + H+  (cytosol)
   Genes: PP_1654 or PP_4571

5. O-acetyl-L-serine sulfhydrylase, EC 2.5.1.47
   O-Acetyl-L-serine + Thiosulfate → Acetate + S-Sulfo-L-cysteine  (cytosol)
   Genes: PP_1654

6. Serine O-acetyltransferase, EC 2.3.1.30
   Acetyl-CoA + L-Serine → O-Acetyl-L-serine + CoA  (cytosol)
   Genes: PP_0228 or PP_0840 or PP_1110 or PP_3136

7. Adenylyl-sulfate kinase, EC 2.7.1.25
   ATP C10H12N5O13P3 + Adenosine 5'-phosphosulfate → ADP C10H12N5O10P2 + H+ + 3'-Phosphoadenylyl sulfate  (cytosol)
   Genes: PP_1303 and PP_1304

8. Phosphoadenylyl-sulfate reductase (thioredoxin), EC 1.8.4.8
   3'-Phosphoadenylyl sulfate + Reduced thioredoxin → 2 H+ + Adenosine 3',5'-bisphosphate + Sulfite + Oxidized thioredoxin  (cytosol)
   Genes: (PP_0510 and PP_2328) or (PP_2328 and PP_5069) or (PP_2328 and PP_5215)

9. 3',5'-bisphosphate nucleotidase, EC 3.1.3.7, 3.1.3.97
   H2O + Adenosine 3',5'-bisphosphate → AMP C10H12N5O7P + Phosphate  (cytosol)
   Genes: PP_0261

10. Phosphoadenylyl-sulfate reductase (glutaredoxin), EC 1.8.4.8
   Glutaredoxin (reduced) + 3'-Phosphoadenylyl sulfate → 2 H+ + Glutaredoxin (oxidized) + Adenosine 3',5'-bisphosphate + Sulfite  (cytosol)
   Genes: (PP_2328 and PP_2958) or (PP_2328 and PP_5054)

Genes: PP_0980, PP_2017, PP_1654, PP_4571, PP_1529, PP_0510, PP_2328, PP_5069, PP_5215, PP_2958, PP_5054, PP_0228, PP_0840, PP_1110, PP_3136, PP_1303, PP_1304, PP_0261